One subsystem of Path2Models BMID000000141212, a genome-scale metabolic model of Listeria monocytogenes serotype 1/2a (strain 08-5923): 19 reactions and 30 genes.
The model assigns no subsystems; reactions are grouped by the KEGG pathway of their KEGG reaction, so a group may be only a fragment of its pathway. Arrows are two-way because the pipeline did not curate directions.

1. pyruvate:pyruvate acetaldehydetransferase (decarboxylating), EC 2.2.1.6, 4.1.3.18
   H(+) + 2 pyruvate ⇌ CO(2) + 2-acetyllactate  (intracellular)
   Genes: LM5923_2136 or LM5923_2137 or LM5923_2159 or MetaCyc_GH7Z_2173_MONOMER or MetaCyc_GH7Z_2195_MONOMER

2. 2,3-Dihydroxy-3-methylbutanoate:NADP+ oxidoreductase (isomerizing), EC 1.1.1.86
   H(+) + 2-acetyllactate + NADPH ⇌ NADP(+) + 2,3-dihydroxy-3-methylbutanoate  (intracellular)
   Genes: LM5923_2139 or MetaCyc_GH7Z_2175_MONOMER

3. 2,3-Dihydroxy-3-methylbutanoate hydro-lyase, EC 4.2.1.9
   2,3-dihydroxy-3-methylbutanoate ⇌ H2O + 3-methyl-2-oxobutanoate  (intracellular)
   Genes: LM5923_2135 or MetaCyc_GH7Z_2171_MONOMER

4. L-Valine:2-oxoglutarate aminotransferase, EC 2.6.1.42, 2.6.1.6
   3-methyl-2-oxobutanoate + L-glutamate ⇌ L-valine zwitterion + 2-oxoglutarate  (intracellular)
   Genes: LM5923_1014 or MetaCyc_GH7Z_1024_MONOMER

5. 5,10-Methylenetetrahydrofolate:3-methyl-2-oxobutanoate hydroxymethyltransferase, EC 2.1.2.11
   (6R)-5,10-methylenetetrahydrofolate + H2O + 3-methyl-2-oxobutanoate ⇌ (6S)-5,6,7,8-tetrahydrofolate + 2-dehydropantoate  (intracellular)
   Genes: LM5923_2054 or MetaCyc_GH7Z_2090_MONOMER

6. (R)-Pantoate:NADP+ 2-oxidoreductase, EC 1.1.1.169
   H(+) + NADPH + 2-dehydropantoate ⇌ NADP(+) + (R)-pantoate  (intracellular)
   Genes: LM5923_2199 or MetaCyc_GH7Z_2235_MONOMER

7. (R)-Pantoate:beta-alanine ligase (AMP-forming), EC 6.3.2.1
   H(+) + diphosphate(3-) + AMP + (R)-pantothenate ⇌ beta-alanine zwitterion + ATP + (R)-pantoate  (intracellular)
   Genes: LM5923_2053 or MetaCyc_GH7Z_2089_MONOMER

8. L-aspartate 1-carboxy-lyase (beta-alanine-forming), EC 4.1.1.11, 4.1.1.15
   H(+) + L-aspartate(1-) ⇌ CO(2) + beta-alanine zwitterion  (intracellular)
   Genes: LM5923_0479 or LM5923_2512 or LM5923_2578 or LM5923_2052 or MetaCyc_GH7Z_2088_MONOMER

9. Pantothenate amidohydrolase, EC 3.5.1.22
   H2O + (R)-pantothenate ⇌ beta-alanine zwitterion + (R)-pantoate  (intracellular)
   Genes: LM5923_2053

10. N-[(R)-4'-Phosphopantothenoyl]-L-cysteine carboxy-lyase, EC 4.1.1.36
   H(+) + N-[(R)-4-phosphonatopantothenoyl]-L-cysteinate ⇌ CO(2) + D-pantetheine 4'-phosphate  (intracellular)
   Genes: LM5923_1978

11. ATP:pantothenate 4'-phosphotransferase, EC 2.7.1.33, 2.7.1.34
   H(+) + D-pantetheine 4'-phosphate + ADP ⇌ pantetheine + ATP  (intracellular)
   Genes: LM5923_0957 or LM5923_2746

12. ATP:pantetheine-4'-phosphate adenylyltransferase, EC 2.7.7.3
   H(+) + ATP + D-pantetheine 4'-phosphate ⇌ diphosphate(3-) + 3'-dephospho-CoA(2-)  (intracellular)
   Genes: LM5923_2204

13. ATP:dephospho-CoA 3'-phosphotransferase, EC 2.7.1.24
   H(+) + CoA + ADP ⇌ ATP + 3'-dephospho-CoA(2-)  (intracellular)
   Genes: LM5923_1661

14. Dephospho-CoA nucleotidohydrolase, EC 3.6.1.9
   H2O + 3'-dephospho-CoA(2-) ⇌ 2 H(+) + AMP + D-pantetheine 4'-phosphate  (intracellular)
   Genes: LM5923_2204

15. (R)-4'-Phosphopantothenate:L-cysteine ligase, EC 6.3.2.5
   H(+) + diphosphate(3-) + AMP + N-[(R)-4-phosphonatopantothenoyl]-L-cysteinate ⇌ ATP + (R)-4'-phosphopantothenate + L-cysteine zwitterion  (intracellular)
   Genes: LM5923_1978

16. (R)-4'-Phosphopantothenate:L-cysteine ligase, EC 6.3.2.5
   (R)-4'-phosphopantothenate + L-cysteine zwitterion + CTP(3-) ⇌ H(+) + diphosphate(3-) + CMP + N-[(R)-4-phosphonatopantothenoyl]-L-cysteinate  (intracellular)
   Genes: LM5923_1978

17. ATP:pantothenate 4'-phosphotransferase, EC 2.7.1.33
   H(+) + N-[(R)-4-phosphonatopantothenoyl]-L-cysteinate + ADP ⇌ ATP + N-[(R)-pantothenoyl]-L-cysteinate  (intracellular)
   Genes: LM5923_0957 or LM5923_2746

18. ATP:pantothenate 4'-phosphotransferase, EC 2.7.1.33
   H(+) + (R)-4'-phosphopantothenate + ADP ⇌ ATP + (R)-pantothenate  (intracellular)
   Genes: LM5923_0957 or LM5923_2746 or MetaCyc_GH7Z_966_MONOMER or MetaCyc_GH7Z_2813_MONOMER

19. CoA:apo-[acyl-carrier-protein] pantetheinephosphotransferase, EC 2.7.8.-, 2.7.8.7
   CoA + apo-[acyl-carrier protein] ⇌ adenosine 3',5'-bisphosphate + holo-[acyl-carrier protein]  (intracellular)
   Genes: LM5923_0919

Genes: LM5923_1014, MetaCyc_GH7Z_1024_MONOMER, LM5923_2135, MetaCyc_GH7Z_2171_MONOMER, LM5923_2136, LM5923_2137, LM5923_2159, MetaCyc_GH7Z_2173_MONOMER, MetaCyc_GH7Z_2195_MONOMER, LM5923_2053, MetaCyc_GH7Z_2089_MONOMER, LM5923_0479, LM5923_2512, LM5923_2578, LM5923_2052, MetaCyc_GH7Z_2088_MONOMER, LM5923_1661, LM5923_0919, LM5923_0957, LM5923_2746, LM5923_1978, MetaCyc_GH7Z_966_MONOMER, MetaCyc_GH7Z_2813_MONOMER, LM5923_2199, MetaCyc_GH7Z_2235_MONOMER, LM5923_2054, MetaCyc_GH7Z_2090_MONOMER, LM5923_2139, MetaCyc_GH7Z_2175_MONOMER, LM5923_2204

Subsystem: Pantothenate and CoA biosynthesis